Pantothenate and CoA biosynthesis in an organism or community that the file does not name
Subsystem of Model Exported from COBRA Toolbox (emilpaulitz/PCM), a genome-scale metabolic model of an organism or community that the file does not name. It holds 17 reactions and 5 genes.

1. N-[(R)-4'-phosphopantothenoyl]-L-cysteine carboxy-lyase
   (R)-4'-Phosphopantothenoyl-L-cysteine → Pantetheine 4'-phosphate + CO2, carbon dioxide  (chloroplast)
   Note: Evidence and GPR from Uniprot or BRENDA

2. ATP:pantetheine-4'-phosphate adenylyltransferase
   Adenosine 5-triphosphate + H+, proton + Pantetheine 4'-phosphate → Diphosphate, Pyrophosphate + Dephospho-CoA  (chloroplast)
   Note: Evidence and GPR from Uniprot or BRENDA

3. pyruvate:pyruvate acetaldehydetransferase (decarboxylating);, EC 2.2.1.6
   2 Pyruvate + H+, proton → 2-Acetolactate + CO2, carbon dioxide  (chloroplast)
   Genes: ATAre_2_3G43920

4. (R)-2,3-dihydroxy-3-methylbutanoate:NADP+ oxidoreductase (isomerizing) (reversible), EC 1.1.1.86
   NADPH + H+, proton + 2-Acetolactate → NADP+ + (R)-2,3-dihydroxy-3-methylbutanoate  (chloroplast)
   Genes: ATAre_2_3G53560

5. (R)-2,3-dihydroxy-3-methylbutanoate:NADP+ oxidoreductase (isomerizing), EC 1.1.1.86
   NADP+ + (R)-2,3-dihydroxy-3-methylbutanoate → NADPH + H+, proton + 2-Acetolactate  (chloroplast)
   Genes: ATAre_2_3G53560

6. 3-ureidopropanoate amidohydrolase
   H2O, water + H+, proton + 3-Ureidopropionate → beta-Alanine + CO2, carbon dioxide + Ammonia  (chloroplast)
   Note: Evidence and GPR from Uniprot or BRENDA

7. (R)-pantoate:beta-alanine ligase (AMP-forming)
   Adenosine 5-triphosphate + beta-Alanine + (R)-Pantoate → Adenosine 5-monophosphate + Diphosphate, Pyrophosphate + H+, proton + Pantothenate  (chloroplast)
   Note: Evidence and GPR from Uniprot or BRENDA

8. 5,6-Dihydrouracil:NADP+ oxidoreductase (reversible)
   NADPH + H+, proton + Uracil → NADP+ + 5,6-Dihydrouracil  (chloroplast)
   Genes: ATAre_2_3G26910

9. 5,6-Dihydrouracil:NADP+ oxidoreductase
   NADP+ + 5,6-Dihydrouracil → NADPH + H+, proton + Uracil  (chloroplast)
   Genes: ATAre_2_3G26910

10. 5,6-dihydrouracil amidohydrolase
   H2O, water + 5,6-Dihydrouracil → 3-Ureidopropionate  (chloroplast)
   Note: Evidence and GPR from Uniprot or BRENDA

11. 5,6-dihydrouracil amidohydrolase (reversible)
   3-Ureidopropionate → H2O, water + 5,6-Dihydrouracil  (chloroplast)
   Note: Evidence and GPR from Uniprot or BRENDA

12. (R)-2,3-Dihydroxy-3-methylbutanoate hydro-lyase (reversible), EC 4.2.1.9
   H2O, water + 3-Methyl-2-oxobutanoate → (R)-2,3-dihydroxy-3-methylbutanoate  (chloroplast)
   Genes: ATAre_2_3G33010

13. (R)-2,3-Dihydroxy-3-methylbutanoate hydro-lyase, EC 4.2.1.9
   (R)-2,3-dihydroxy-3-methylbutanoate → H2O, water + 3-Methyl-2-oxobutanoate  (chloroplast)
   Genes: ATAre_2_3G33010

14. L-Valine:2-oxoglutarate aminotransferase (reversible), EC 2.6.1.42
   Glutamate + 3-Methyl-2-oxobutanoate → alpha-Ketoglutarate, 2-Oxoglutarate + L-Valine  (chloroplast)
   Genes: ATAre_2_3G45000

15. L-Valine:2-oxoglutarate aminotransferase, EC 2.6.1.42
   alpha-Ketoglutarate, 2-Oxoglutarate + L-Valine → Glutamate + 3-Methyl-2-oxobutanoate  (chloroplast)
   Genes: ATAre_2_3G45000

16. (S)-2-Acetolactate pyruvate-lyase (carboxylating), EC 2.2.1.6
   ThPP, Thiamine pyrophosphate + 2-Acetolactate → Pyruvate + 2-(alpha-Hydroxyethyl)thiamine diphosphate  (chloroplast)
   Genes: ATAre_2_3G43920

17. (S)-2-Acetolactate pyruvate-lyase (carboxylating) (reversible), EC 2.2.1.6
   Pyruvate + 2-(alpha-Hydroxyethyl)thiamine diphosphate → ThPP, Thiamine pyrophosphate + 2-Acetolactate  (chloroplast)
   Genes: ATAre_2_3G43920

Genes: ATAre_2_3G43920, ATAre_2_3G26910, ATAre_2_3G45000, ATAre_2_3G53560, ATAre_2_3G33010